One subsystem of AGORA2 Salmonella enterica subsp enterica serovar Agona str 54 O 08, a genome-scale metabolic model of Salmonella enterica subsp enterica serovar Agona str 54 O 08, version 2.01: 15 reactions and 18 genes.

- D-ribulose 5-phosphate(2-) → 3,4-dihydroxy-2-butanone 4-phosphate + Formate + H+ in the cytosol. 3,4-Dihydroxy-2-butanone-4-phosphate synthase (EC 4.1.99.12), encoded by 1265626.3.1546_6.peg.
- 4-(1-D-Ribitylamino)-5-aminouracil + 3,4-dihydroxy-2-butanone 4-phosphate → 6,7-Dimethyl-8-(1-D-ribityl)lumazine + 2 H2O + phosphate in the cytosol. riboflavin synthase (EC 2.5.1.9), encoded by 1265626.3.744_8.peg.
- 2 6,7-Dimethyl-8-(1-D-ribityl)lumazine → 4-(1-D-Ribitylamino)-5-aminouracil + Riboflavin in the cytosol. riboflavin synthase (EC 2.5.1.9), encoded by 1265626.3.1117_10.peg.
- CTP + Riboflavin ⇌ CDP + FMN + H+ in the cytosol. CTP:riboflavin 5-phosphotransferase, encoded by WP_000706466.1.
- FMN + H2O → phosphate + Riboflavin in the cytosol. Acid Phosphatase (FMN) (EC 3.1.3.2), encoded by WP_000217910.1 or WP_000985574.1.
- ATP + Riboflavin → ADP + FMN + H+ in the cytosol. Riboflavin Kinase (EC 2.7.1.26), encoded by 1265626.3.4159_19_17.peg.
- ATP + FMN + H+ → FAD + Diphosphate in the cytosol. FMN Adenylyltransferase (EC 2.7.7.2), encoded by 1265626.3.4159_19_17.peg.
- 2,5-Diamino-6-(ribosylamino)-4-(3H)-pyrimidinone 5-phosphate + H2O + H+ → 5-Amino-6-(5-phosphoribosylamino)uracil + Ammonium in the cytosol. diaminohydroxyphosphoribosylaminopryrimidine deaminase (25drapp) (EC 3.5.4.26), encoded by 1265626.3.743_2_5.peg.
- 5-Amino-6-(5-phosphoribosylamino)uracil + H+ + NADPH → 5-Amino-6-(5-phosphoribitylamino)uracil + NADP+ in the cytosol. 5-amino-6-(5-phosphoribosylamino)uracil reductase (EC 1.1.1.193), encoded by 1265626.3.743_2_5.peg.
- 5-Amino-6-(5-phosphoribitylamino)uracil + H2O → 4-(1-D-Ribitylamino)-5-aminouracil + phosphate in the cytosol. pyrimidine phosphatase (EC 3.1.3.-), encoded by WP_000830109.1.
- 4 Fe2+ + 4 H+ + O2 → 4 Fe3+ + 2 H2O in the cytosol. Ferroxidase (EC 1.16.3.1), encoded by SA54_RS19735.
- GTP + 3 H2O → 2,5-Diamino-6-hydroxy-4-(5-phosphoribosylamino)-pyrimidine + Formate + 2 H+ + Diphosphate in the cytosol. GTP cyclohydrolase II (EC 3.5.4.25), encoded by 1265626.3.2564.peg.
- 2,5-Diamino-6-hydroxy-4-(5-phosphoribosylamino)-pyrimidine + H2O + H+ → 5-Amino-6-(5-phosphoribosylamino)uracil + Ammonium in the cytosol. diaminohydroxyphosphoribosylaminopyrimidine deaminase (EC 3.5.4.26), encoded by SA54_RS10025 and SA54_RS10025.
- ATP + GTP → AMP + Guanosine 3-diphosphate 5-triphosphate + H+ in the cytosol. GTP diphosphokinase (EC 2.7.6.5), encoded by SA54_RS07945 or SA54_RS12565.
- H2O + NMN → phosphate + N-Ribosylnicotinamide in the cytosol. 5-Nucleotidase (dTMP) (EC 3.1.3.35, 3.1.3.5, 3.1.3.89), encoded by (SA54_RS25465 or SA54_RS23440 or SA54_RS10405) or SA54_RS17500.

Genes: WP_000217910.1, WP_000985574.1, 1265626.3.743_2_5.peg, 1265626.3.1546_6.peg, SA54_RS10025, SA54_RS19735, 1265626.3.4159_19_17.peg, 1265626.3.2564.peg, SA54_RS07945, SA54_RS12565, SA54_RS25465, SA54_RS23440, SA54_RS10405, SA54_RS17500, WP_000830109.1, WP_000706466.1, 1265626.3.744_8.peg, 1265626.3.1117_10.peg

Subsystem: Vitamin B2 metabolism